Lactobacillus crispatus strain UMNLC25 (Tjmoutinho/Lactobacillus): Naphthalene degradation
Organism: Lactobacillus crispatus
7 reactions and 2 genes.
The model file names no subsystems; reactions are grouped by the subsystem or pathway that their identifiers have in BiGG, VMH, KEGG or MetaCyc, so a group may be only a fragment of its pathway.

reaction | equation | compartment | EC | gene rule | PMID
rxn04723_c: rxn04723 | H2O + NAD + 3-Methylsalicylaldehyde ⇌ NADH + 2 H+ + 3-Methylsalicylate | cytosol | 1.2.1.- | 47770__SBML_DOTXSBML_DOT__peg_._2016 | -
rxn04736_c: (2-naphthyl)methanol:NAD+ oxidoreductase | NAD + (2-Naphthyl)methanol ⇌ NADH + H+ + 2-Naphthaldehyde | cytosol | 1.1.1.1 | 47770__SBML_DOTXSBML_DOT__peg_._1374 | -
rxn04737_c: rxn04737 | H2O + NAD + 2-Naphthaldehyde ⇌ NADH + 2 H+ + 2-Naphthoic acid | cytosol | 1.2.1.- | 47770__SBML_DOTXSBML_DOT__peg_._2016 | -
rxn02107_c: salicylaldehyde:NAD+ oxidoreductase | H2O + NAD + Salicylaldehyde ⇌ NADH + 2 H+ + SALC | cytosol | 1.2.1.-, 1.2.1.65 | 47770__SBML_DOTXSBML_DOT__peg_._2016 | -
rxn04726_c: 1-hydroxymethylnaphthalene:NAD+ oxidoreductase | NAD + 1-Naphthalenemethanol ⇌ NADH + H+ + 1-Naphthaldehyde | cytosol | 1.1.1.1 | 47770__SBML_DOTXSBML_DOT__peg_._1374 | -
rxn04727_c: rxn04727 | H2O + NAD + 1-Naphthaldehyde ⇌ NADH + 2 H+ + 1-Naphthoic acid | cytosol | 1.2.1.- | 47770__SBML_DOTXSBML_DOT__peg_._2016 | -
rxn04744_c: rxn04744 | H2O + NAD + 4-Hydroxymethylsalicylaldehyde ⇌ NADH + 2 H+ + 4-Hydroxymethylsalicylate | cytosol | 1.2.1.- | 47770__SBML_DOTXSBML_DOT__peg_._2016 | -